Methane metabolism in Lacticaseibacillus paracasei subsp. paracasei Lpp22
Subsystem of Lactobacillus paracasei subsp. paracasei Lpp22 (Tjmoutinho/Lactobacillus), a genome-scale metabolic model of Lacticaseibacillus paracasei subsp. paracasei Lpp22. It holds 3 reactions and 4 genes.
The model file names no subsystems; reactions are grouped by the subsystem or pathway that their identifiers have in BiGG, VMH, KEGG or MetaCyc, so a group may be only a fragment of its pathway.

1. ATP:D-fructose-6-phosphate 1-phosphotransferase, EC 2.7.1.11
   ATP + D-fructose-6-phosphate <-> ADP + H+ + D-fructose-1,6-bisphosphate  (cytosol)
   Genes: 1256221_._3_._peg_._983 or 1256221_._3_._peg_._1327

2. D-Fructose-1,6-bisphosphate 1-phosphohydrolase, EC 3.1.3.11
   H2O + D-fructose-1,6-bisphosphate -> Phosphate + D-fructose-6-phosphate  (cytosol)
   Genes: 1256221_._3_._peg_._1326

3. D-fructose-1,6-bisphosphate D-glyceraldehyde-3-phosphate-lyase (glycerone-phosphate-forming), EC 4.1.2.13
   D-fructose-1,6-bisphosphate <-> Glycerone-phosphate + Glyceraldehyde3-phosphate  (cytosol)
   Genes: 1256221_._3_._peg_._1280

Genes: 1256221_._3_._peg_._983, 1256221_._3_._peg_._1327, 1256221_._3_._peg_._1326, 1256221_._3_._peg_._1280